The Consensus Genome-Scale Metabolic Model of Yeast (hongzhonglu/digital_cell_course): Steroid biosynthesis
Organism: Saccharomyces cerevisiae S288C
22 reactions and 17 genes.

reaction | equation | compartment | EC | gene rule | PMID
r_0127: acyl-CoA:sterol acyltransferase (oleoyl-CoA:ergosterol), ER membrane | oleoyl-CoA + ergosterol => coenzyme A + ergosteryl oleate | endoplasmic reticulum membrane | 2.3.1.26 | ARE1 or ARE2 | 10672016
r_0244: C-s24 sterol reductase | ergosta-5,7,22,24(28)-tetraen-3beta-ol + H+ + NADPH => ergosterol + NADP(+) | endoplasmic reticulum | 1.3.1.71 | ERG4 | -
r_0698: lanosterol synthase | (S)-2,3-epoxysqualene => lanosterol | cytoplasm | 5.4.99.7 | ERG7 | -
r_0317: cytochrome P450 lanosterol 14-alpha-demethylase (NADP) | 2 H+ + lanosterol + 3 NADPH + 3 oxygen => 4,4-dimethyl-5alpha-cholesta-8,14,24-trien-3beta-ol + formate + 4 H2O + 3 NADP(+) | cytoplasm | 1.14.13.70, 1.6.2.4 | ERG11 and NCP1 | 10622712
r_0231: C-14 sterol reductase | 4,4-dimethyl-5alpha-cholesta-8,14,24-trien-3beta-ol + H+ + NADPH => 14-demethyllanosterol + NADP(+) | cytoplasm | 1.3.1.70 | ERG24 | -
r_0241: C-4 sterol methyl oxidase (4,4-dimethylzymosterol) | 14-demethyllanosterol [cytoplasm] + 5 H+ [cytoplasm] + 3 oxygen [cytoplasm] + 6 Ferrocytochrome b5 [endoplasmic reticulum membrane] => 4beta-methylzymosterol-4alpha-carboxylic acid [cytoplasm] + 4 H2O [cytoplasm] + 6 Ferricytochrome b5 [endoplasmic reticulum membrane] | several | 1.14.13.72 | ERG25 | -
r_0235: C-3 sterol dehydrogenase (4-methylzymosterol) | 4beta-methylzymosterol-4alpha-carboxylic acid + NAD => 3-dehydro-4-methylzymosterol + carbon dioxide + NADH | cytoplasm | 1.1.1.170 | ERG26 | -
r_0236: C-3 sterol keto reductase (4-methylzymosterol) | 3-dehydro-4-methylzymosterol + H+ + NADPH => 4alpha-methylzymosterol + NADP(+) | cytoplasm | 1.1.1.270 | ERG27 | -
r_0238: C-4 methyl sterol oxidase | 4alpha-methylzymosterol + H+ + NADPH + oxygen => H2O + NADP(+) + zymosterol intermediate 1a | cytoplasm | 1.14.13.72 | ERG25 | -
r_0234: C-3 sterol dehydrogenase | NADP(+) + zymosterol intermediate 1c => carbon dioxide + NADPH + zymosterol intermediate 2 | cytoplasm | 1.1.1.170 | ERG26 | 22194828
r_0237: C-3 sterol keto reductase (zymosterol) | H+ + NADPH + zymosterol intermediate 2 => NADP(+) + zymosterol | cytoplasm | 1.1.1.270 | ERG27 | -
r_0986: S-adenosyl-methionine delta-24-sterol-c-methyltransferase | S-adenosyl-L-methionine + zymosterol => fecosterol + H+ + S-adenosyl-L-homocysteine | cytoplasm | 2.1.1.41 | ERG6 | -
r_0243: C-8 sterol isomerase | fecosterol => episterol | cytoplasm | 5.-.-.- | ERG2 | -
r_0242: C-5 sterol desaturase | episterol + H+ + NADPH + oxygen => ergosta-5,7,24(28)-trien-3beta-ol + 2 H2O + NADP(+) | cytoplasm | 1.14.19.20 | ERG3 | -
r_1682: cholestenol delta-isomerase, lumped reaction | oxygen + S-adenosyl-L-methionine + zymosterol => ergosta-5,7,22,24(28)-tetraen-3beta-ol + H+ + 2 H2O + S-adenosyl-L-homocysteine | cytoplasm | - | - | -
r_0239: C-4 methyl sterol oxidase | H+ + NADPH + oxygen + zymosterol intermediate 1a => 2 H2O + NADP(+) + zymosterol intermediate 1b | cytoplasm | 1.14.13.72 | ERG25 | -
r_0240: C-4 methyl sterol oxidase | NADPH + oxygen + zymosterol intermediate 1b => H2O + NADP(+) + zymosterol intermediate 1c | cytoplasm | 1.14.13.72 | ERG25 | 22194828
r_1010: squalene epoxidase (NAD) | H+ + NADH + oxygen + squalene => (S)-2,3-epoxysqualene + H2O + NAD | endoplasmic reticulum | 1.14.14.17 | ERG1 | 10622712
r_1011: squalene epoxidase (NADP) | H+ + NADPH + oxygen + squalene => (S)-2,3-epoxysqualene + H2O + NADP(+) | endoplasmic reticulum | 1.14.14.17 | ERG1 | 10622712
r_1012: squalene synthase | 2 farnesyl diphosphate + H+ + NADPH => 2 diphosphate + NADP(+) + squalene | cytoplasm | 2.5.1.21 | ERG9 | -
r_3252: ergosteryl ester hydrolase (16:1), lipid particle | ergosteryl palmitoleate + H2O => ergosterol + H+ + palmitoleate | lipid particle | 3.1.1.13 | TGL1 or YEH1 | 16835446, 14640980
r_3253: ergosteryl ester hydrolase (18:1), lipid particle | H2O + ergosteryl oleate => ergosterol + H+ + oleate | lipid particle | 3.1.1.13 | TGL1 or YEH1 | 16835446, 14640980